YH_bin_32_pep (JianfengLiu1/Biohydrogen_GEMs_iMeta): Intracellular demand
Organism: an organism or community that the file does not name
1 reaction.
The model file names no subsystems; reactions are grouped by the subsystem or pathway that their identifiers have in BiGG, VMH, KEGG or MetaCyc, so a group may be only a fragment of its pathway.

Boundary reactions, cytosol, leaves the system: 4-Hydroxy-benzyl alcohol.